SRR9274579.asm1 (Gibbons-Lab/2021_microbiome_course_data): Valine, leucine, and isoleucine metabolism
Organism: an organism or community that the file does not name
20 reactions and 22 genes.
The model file names no subsystems; reactions are grouped by the subsystem or pathway that their identifiers have in BiGG, VMH, KEGG or MetaCyc, so a group may be only a fragment of its pathway.

1. Acyl CoA dehydrogenase  isobutyryl CoA, EC 1.3.99.2
   2 Isobutyryl-CoA + O2 -> 2 2-Methylprop-2-enoyl-CoA + 2 H2O  (cytosol)

2. Dihydroxy-acid dehydratase (2,3-dihydroxy-3-methylbutanoate), EC 4.2.1.9
   (R)-2,3-Dihydroxy-3-methylbutanoate -> 3-Methyl-2-oxobutanoate + H2O  (cytosol)
   Genes: k141_1188_162

3. 2-isopropylmalate synthase, EC 2.3.3.13
   3-Methyl-2-oxobutanoate + Acetyl-CoA + H2O -> 3-Carboxy-3-hydroxy-4-methylpentanoate + CoA + H+  (cytosol)
   Genes: k141_634_96

4. 2-isopropylmalate hydratase, EC 4.2.1.33
   2-Isopropylmaleate + H2O <-> 3-Carboxy-3-hydroxy-4-methylpentanoate  (cytosol)
   Genes: k141_578_26 or k141_578_27 or (k141_578_26 and k141_578_27)

5. Valine transaminase, EC 2.6.1.42, 2.6.1.6
   2-Oxoglutarate + L-Valine <-> 3-Methyl-2-oxobutanoate + L-Glutamate  (cytosol)
   Genes: k141_290_1 or k141_768_33 or k141_986_2

6. Valine-pyruvate aminotransferase, EC 2.6.1.66
   3-Methyl-2-oxobutanoate + L-Alanine <-> Pyruvate + L-Valine  (cytosol)
   Genes: k141_1247_69

7. 2-aceto-2-hydroxybutanoate synthase, EC 2.2.1.6
   2-Oxobutanoate + H+ + Pyruvate -> (S)-2-Aceto-2-hydroxybutanoate + CO2  (cytosol)
   Genes: k141_150_2 or k141_578_156 or k141_578_157 or k141_653_1 or (k141_150_2 and k141_578_156) or (k141_359_1 and k141_578_157) or (k141_578_156 and k141_578_157)

8. Ketol-acid reductoisomerase (2-Acetolactate), EC 1.1.1.86
   (S)-2-Aceto-2-hydroxybutanoate + H+ + NADPH <-> (R)-2,3-Dihydroxy-3-methylpentanoate + NADP+  (cytosol)
   Genes: k141_1220_3 or k141_706_64

9. Dihydroxy-acid dehydratase (2,3-dihydroxy-3-methylpentanoate), EC 4.2.1.9
   (R)-2,3-Dihydroxy-3-methylpentanoate -> (S)-3-Methyl-2-oxopentanoate + H2O  (cytosol)
   Genes: k141_1188_162

10. Isoleucine transaminase, EC 2.6.1.42
   2-Oxoglutarate + L-Isoleucine <-> (S)-3-Methyl-2-oxopentanoate + L-Glutamate  (cytosol)
   Genes: k141_768_33 or k141_986_2

11. Leucine transaminase, EC 2.6.1.42, 2.6.1.6, 2.6.1.67
   2-Oxoglutarate + L-Leucine <-> 4-Methyl-2-oxopentanoate + L-Glutamate  (cytosol)
   Genes: k141_768_33 or k141_986_2

12. Acetolactate synthase, EC 2.2.1.6
   H+ + 2 Pyruvate -> (S)-2-Acetolactate + CO2  (cytosol)
   Genes: k141_150_2 or k141_359_1 or k141_578_156 or k141_578_157 or (k141_150_2 and k141_578_156)

13. Ketol-acid reductoisomerase (2,3-dihydroxy-3-methylbutanoate), EC 1.1.1.383, 1.1.1.86
   (R)-2,3-Dihydroxy-3-methylbutanoate + NADP+ <-> (S)-2-Acetolactate + H+ + NADPH  (cytosol)
   Genes: k141_1220_3 or k141_706_64

14. IBHH
   2 methylbutyraldehyde + NADH <-> H+ + Isobutanol + NAD+  (cytosol)
   Genes: k141_189_40 or k141_558_76

15. 3-isopropylmalate dehydrogenase, EC 1.1.1.85
   3-Carboxy-2-hydroxy-4-methylpentanoate + NAD+ -> 3-Carboxy-4-methyl-2-oxopentanoate + H+ + NADH  (cytosol)
   Genes: k141_1247_115 or k141_35_1

16. 2-Oxo-4-methyl-3-carboxypentanoate decarboxylation, EC 1.1.1.85
   3-Carboxy-4-methyl-2-oxopentanoate + H+ -> 4-Methyl-2-oxopentanoate + CO2  (cytosol)
   Genes: k141_1247_115 or k141_35_1 (can also be spontaneous)

17. 3-isopropylmalate dehydratase, EC 4.2.1.33
   3-Carboxy-2-hydroxy-4-methylpentanoate <-> 2-Isopropylmaleate + H2O  (cytosol)
   Genes: k141_578_26 or k141_578_27 or (k141_578_26 and k141_578_27)

18. Methylmalonate semialdehyde dehydrogenase, EC 1.2.1.27
   2-Methyl-3-oxopropanoate + CoA + NAD+ -> CO2 + NADH + Propanoyl-CoA  (cytosol)

19. L-threonine deaminase, EC 4.3.1.19
   L-Threonine -> 2-Oxobutanoate + Ammonium  (cytosol)
   Genes: k141_1016_1 or k141_1188_64 or k141_150_2 or k141_578_156 or k141_664_1

20. Isoleucine biosynthesi step i
   2-Oxobutanoate + Hydroxy ethyl Thiamin diphosphate -> (S)-2-Aceto-2-hydroxybutanoate + Thiamine diphosphate  (cytosol)
   Genes: k141_578_156 or (k141_150_2 and k141_578_156)